Thiamine metabolism in Homo sapiens
Subsystem of Generic genome-scale metabolic model of Homo sapiens (saracardoso/Metabolic_Models), a genome-scale metabolic model of Homo sapiens. It holds 6 reactions and 3 genes.

1. HMR_8744
   H2O + thiamin-PP → H+ + Pi + thiamin-P  (mitochondria)
   Genes: NTPCR
   KEGG R00615; MetaNetX MNXR104756

2. HMR_4204, EC 2.7.6.2
   ATP + thiamin → AMP + H+ + thiamin-PP  (cytosol)
   Genes: TPK1
   KEGG R00619; MetaNetX MNXR104886

3. HMR_4206, EC 2.7.6.2
   ATP + thiamin-PP → ADP + thiamin-PPP  (cytosol)
   Genes: TPK1
   KEGG R00616; MetaNetX MNXR104888

4. HMR_4207, EC 3.6.1.28
   H2O + thiamin-PPP → H+ + Pi + thiamin-PP  (cytosol)
   Genes: THTPA
   KEGG R00618; MetaNetX MNXR104825

5. HMR_4208, EC 3.6.1.15
   H2O + thiamin-PP → H+ + Pi + thiamin-P  (cytosol)
   Genes: NTPCR
   KEGG R00615; MetaNetX MNXR104756

6. HMR_8748
   H2O + thiamin-P → Pi + thiamin  (cytosol)
   KEGG R02135; MetaNetX MNXR104823

Genes: TPK1, THTPA, NTPCR